Terpenoid backbone biosynthesis in Escherichia coli O55 H7 str CB9615
Subsystem of AGORA2 Escherichia coli O55 H7 str CB9615, a genome-scale metabolic model of Escherichia coli O55 H7 str CB9615, version 2.01. It holds 16 reactions and 9 genes.

1. 1-deoxy-D-xylulose 5-phosphate synthase, EC 4.1.3.37
   Glyceraldehyde 3-phosphate + proton + Pyruvate => Carbon dioxide + 1-deoxy-D-xylulose 5-phosphate  (cytosol)
   Genes: 701177.3.526.peg

2. 1-deoxy-D-xylulose reductoisomerase, reversible, EC 1.1.1.267
   1-deoxy-D-xylulose 5-phosphate + proton + Nicotinamide adenine dinucleotide phosphate - reduced <=> 2-C-methyl-D-erythritol 4-phosphate + Nicotinamide adenine dinucleotide phosphate  (cytosol)
   Genes: G2583_RS00890

3. 2-C-methyl-D-erythritol 4-phosphate cytidylyltransferase, EC 2.7.7.60
   2-C-methyl-D-erythritol 4-phosphate + CTP + proton => 4-(cytidine 5-diphospho)-2-C-methyl-D-erythritol + Diphosphate  (cytosol)
   Genes: G2583_RS17475

4. 4-(cytidine 5-diphospho)-2-C-methyl-D-erythritol kinase, EC 2.7.1.148
   4-(cytidine 5-diphospho)-2-C-methyl-D-erythritol + ATP => 2-phospho-4-(cytidine 5-diphospho)-2-C-methyl-D-erythritol + ADP + proton  (cytosol)
   Genes: G2583_RS07520

5. 2-C-methyl-D-erythritol 2,4-cyclodiphosphate synthase, EC 4.6.1.12
   2-phospho-4-(cytidine 5-diphospho)-2-C-methyl-D-erythritol => 2-C-methyl-D-erythritol 2,4-cyclodiphosphate + CMP  (cytosol)
   Genes: G2583_RS17470

6. 2C-methyl-D-erythritol 2,4 cyclodiphosphate dehydratase, EC 1.17.7.1
   2-C-methyl-D-erythritol 2,4-cyclodiphosphate + Nicotinamide adenine dinucleotide - reduced => 1-hydroxy-2-methyl-2-(E)-butenyl 4-diphosphate + Water + Nicotinamide adenine dinucleotide  (cytosol)
   Genes: G2583_RS15625

7. 1-hydroxy-2-methyl-2-(E)-butenyl 4-diphosphate reductase (dmpp), EC 1.17.1.2
   1-hydroxy-2-methyl-2-(E)-butenyl 4-diphosphate + proton + Nicotinamide adenine dinucleotide - reduced => Dimethylallyl diphosphate + Water + Nicotinamide adenine dinucleotide  (cytosol)
   Genes: G2583_RS00150

8. 4-hydroxy-3-methylbut-2-enyl diphosphate reductase (NADP), reversible, EC 1.17.1.2
   1-hydroxy-2-methyl-2-(E)-butenyl 4-diphosphate + proton + Nicotinamide adenine dinucleotide phosphate - reduced <=> Dimethylallyl diphosphate + Water + Nicotinamide adenine dinucleotide phosphate  (cytosol)
   Genes: G2583_RS00150

9. 1-hydroxy-2-methyl-2-(E)-butenyl 4-diphosphate reductase (ipdp), EC 1.17.1.2
   1-hydroxy-2-methyl-2-(E)-butenyl 4-diphosphate + proton + Nicotinamide adenine dinucleotide - reduced => Water + Isopentenyl diphosphate + Nicotinamide adenine dinucleotide  (cytosol)
   Genes: G2583_RS00150

10. geranylgeranyltranstransferase, EC 2.5.1.81
   2-trans,6-trans,10-trans-geranylgeranyl diphosphate(3-) + Isopentenyl diphosphate => all-trans-Pentaprenyl diphosphate + Diphosphate  (cytosol)
   Genes: G2583_RS20115

11. trans-pentaprenyltranstransferase, EC 2.5.1.90
   Isopentenyl diphosphate + all-trans-Pentaprenyl diphosphate => all-trans-Hexaprenyl diphosphate + Diphosphate  (cytosol)
   Genes: G2583_RS20115

12. trans-hexaprenyltranstransferase, EC 2.5.1.30
   all-trans-Hexaprenyl diphosphate + Isopentenyl diphosphate => all-trans-Heptaprenyl diphosphate + Diphosphate  (cytosol)
   Genes: G2583_RS20115

13. all-trans-Heptaprenyltransferase, EC 2.5.1.90
   all-trans-Heptaprenyl diphosphate + Isopentenyl diphosphate => all-trans-Octaprenyl diphosphate + Diphosphate  (cytosol)
   Genes: G2583_RS20115

14. prenyl transferase, EC 2.5.1.30
   Farnesyl diphosphate + 4 Isopentenyl diphosphate => all-trans-Heptaprenyl diphosphate + 4 Diphosphate  (cytosol)

15. isopentenyl-diphosphateNAD(P)+ oxidoreductase, EC 1.17.1.2
   1-hydroxy-2-methyl-2-(E)-butenyl 4-diphosphate + proton + Nicotinamide adenine dinucleotide phosphate - reduced => Water + Isopentenyl diphosphate + Nicotinamide adenine dinucleotide phosphate  (cytosol)
   Genes: G2583_RS00150

16. solanesyl-diphosphate:4-hydroxybenzoate nonaprenyltransferase
   4-hydroxybenzoate + all-trans-Nonaprenyl diphosphate; solanesyl diphosphate <=> Nonaprenyl-4-hydroxybenzoate + Diphosphate  (cytosol)
   Genes: G2583_RS25045